Pathway: 2-Oxocarboxylic acid metabolism - Anoxybacillus sp. B7M1
KEGG pathway anl01210
Organism: Anoxybacillus sp. B7M1 (Prokaryotes > Bacteria > Bacilli > Anoxybacillus)
Projected from a reference pathway through KEGG orthologs, so not all of it need apply to this organism.
Class: Pathway map

## Valine/isoleucine biosynthesis, pyruvate => valine / 2-oxobutanoate => isoleucine (module M00019, complete in this genome)
(1) Pyruvate => (S)-2-Acetolactate. (S)-2-Acetolactate + CO2 <=> 2 Pyruvate (R00226, EC 2.2.1.6). Catalysed by acetolactate synthase I/II/III large subunit: ilvB (GFC29_1949); acetolactate synthase I/III small subunit: ilvN (GFC29_1948).
(2) (S)-2-Acetolactate <=> 3-Hydroxy-3-methyl-2-oxobutanoic acid (R05071, EC 1.1.1.86). Catalysed by ketol-acid reductoisomerase: ilvC (GFC29_1947).
(3) 3-Hydroxy-3-methyl-2-oxobutanoic acid => (R)-2,3-Dihydroxy-3-methylbutanoate. (R)-2,3-Dihydroxy-3-methylbutanoate + NADP+ <=> 3-Hydroxy-3-methyl-2-oxobutanoic acid + NADPH + H+ (R04440, EC 1.1.1.86). Catalysed by ketol-acid reductoisomerase: ilvC.
- Alternative to steps 2-3: (S)-2-Acetolactate => (R)-2,3-Dihydroxy-3-methylbutanoate. (R)-2,3-Dihydroxy-3-methylbutanoate + NADP+ <=> (S)-2-Acetolactate + NADPH + H+ (R04439, EC 1.1.1.86). Catalysed by ketol-acid reductoisomerase: ilvC.
(4) (R)-2,3-Dihydroxy-3-methylbutanoate => 3-Methyl-2-oxobutanoic acid. (R)-2,3-Dihydroxy-3-methylbutanoate <=> 3-Methyl-2-oxobutanoic acid + H2O (R04441, EC 4.2.1.9). Catalysed by dihydroxy-acid dehydratase: ilvD (GFC29_1225).
(5) 3-Methyl-2-oxobutanoic acid <=> L-Valine. L-Valine + 2-Oxoglutarate <=> 3-Methyl-2-oxobutanoic acid + L-Glutamate (R01214, EC 2.6.1.42). Catalysed by branched-chain amino acid aminotransferase: ilvE (GFC29_1950).
(6) New starting compound: 2-Oxobutanoate => (S)-2-Aceto-2-hydroxybutanoate. Pyruvate + 2-Oxobutanoate <=> (S)-2-Aceto-2-hydroxybutanoate + CO2 (R08648, EC 2.2.1.6). Catalysed by acetolactate synthase I/II/III large subunit: ilvB; acetolactate synthase I/III small subunit: ilvN.
(7) (S)-2-Aceto-2-hydroxybutanoate <=> (R)-3-Hydroxy-3-methyl-2-oxopentanoate (R05069, EC 1.1.1.86). Catalysed by ketol-acid reductoisomerase: ilvC.
(8) (R)-3-Hydroxy-3-methyl-2-oxopentanoate => (R)-2,3-Dihydroxy-3-methylpentanoate. (R)-2,3-Dihydroxy-3-methylpentanoate + NADP+ <=> (R)-3-Hydroxy-3-methyl-2-oxopentanoate + NADPH + H+ (R05068, EC 1.1.1.86). Catalysed by ketol-acid reductoisomerase: ilvC.
(9) (R)-2,3-Dihydroxy-3-methylpentanoate => (S)-3-Methyl-2-oxopentanoic acid. (R)-2,3-Dihydroxy-3-methylpentanoate <=> (S)-3-Methyl-2-oxopentanoic acid + H2O (R05070, EC 4.2.1.9). Catalysed by dihydroxy-acid dehydratase: ilvD.
(10) (S)-3-Methyl-2-oxopentanoic acid <=> L-Isoleucine. L-Isoleucine + 2-Oxoglutarate <=> (S)-3-Methyl-2-oxopentanoic acid + L-Glutamate (R02199, EC 2.6.1.42). Catalysed by branched-chain amino acid aminotransferase: ilvE.

## Citrate cycle, first carbon oxidation, oxaloacetate => 2-oxoglutarate (module M00010, complete in this genome)
(1) Oxaloacetate + Acetyl-CoA => Citrate. Citrate + CoA <=> Acetyl-CoA + H2O + Oxaloacetate (R00351, EC 2.3.3.1, 2.3.3.5). Catalysed by citrate synthase: citZ (GFC29_2018), mmgD (GFC29_3354).
(2) Citrate => Isocitrate. Citrate <=> cis-Aconitate + H2O (R01325, EC 4.2.1.3). Catalysed by aconitate hydratase: acnA (GFC29_552). Then: Isocitrate <=> cis-Aconitate + H2O (R01900, EC 4.2.1.3). Catalysed by aconitate hydratase: acnA. Alternatively: Citrate <=> Isocitrate (R01324, EC 4.2.1.3). Catalysed by aconitate hydratase: acnA.
(3) Isocitrate => 2-Oxoglutarate. Isocitrate + NADP+ <=> Oxalosuccinate + NADPH + H+ (R01899, EC 1.1.1.42). Catalysed by isocitrate dehydrogenase: icd (GFC29_2017). Then: Oxalosuccinate <=> 2-Oxoglutarate + CO2 (R00268, EC 1.1.1.42). Catalysed by isocitrate dehydrogenase: icd. Alternatively: Isocitrate + NADP+ <=> 2-Oxoglutarate + CO2 + NADPH + H+ (R00267, EC 1.1.1.42). Catalysed by isocitrate dehydrogenase: icd.

## Ornithine biosynthesis, glutamate => ornithine (module M00028, complete in this genome)
(1) L-Glutamate => N-Acetyl-L-glutamate. Acetyl-CoA + L-Glutamate <=> CoA + N-Acetyl-L-glutamate (R00259, EC 2.3.1.1). Catalysed by glutamate N-acetyltransferase / amino-acid N-acetyltransferase: argJ (GFC29_3612).
(2) N-Acetyl-L-glutamate => N-Acetyl-L-glutamate 5-phosphate. ATP + N-Acetyl-L-glutamate <=> ADP + N-Acetyl-L-glutamate 5-phosphate (R02649, EC 2.7.2.8). Catalysed by acetylglutamate kinase: argB (GFC29_3613).
(3) N-Acetyl-L-glutamate 5-phosphate => N-Acetyl-L-glutamate 5-semialdehyde. N-Acetyl-L-glutamate 5-semialdehyde + Orthophosphate + NADP+ <=> N-Acetyl-L-glutamate 5-phosphate + NADPH + H+ (R03443, EC 1.2.1.38). Catalysed by N-acetyl-gamma-glutamyl-phosphate reductase: argC (GFC29_3611).
(4) N-Acetyl-L-glutamate 5-semialdehyde => N-Acetylornithine. N-Acetylornithine + 2-Oxoglutarate <=> N-Acetyl-L-glutamate 5-semialdehyde + L-Glutamate (R02283, EC 2.6.1.11). Catalysed by acetylornithine/N-succinyldiaminopimelate aminotransferase: argD (GFC29_3614).
(5) N-Acetylornithine => L-Ornithine. N-Acetylornithine + H2O <=> Acetate + L-Ornithine (R00669, EC 3.5.1.16). Catalysed by acetylornithine deacetylase: GFC29_1045. Alternatively: N-Acetylornithine + L-Glutamate <=> L-Ornithine + N-Acetyl-L-glutamate (R02282, EC 2.3.1.35). Catalysed by glutamate N-acetyltransferase / amino-acid N-acetyltransferase: argJ.

## Leucine biosynthesis, 2-oxoisovalerate => 2-oxoisocaproate (module M00432, complete in this genome)
(1) 3-Methyl-2-oxobutanoic acid + Acetyl-CoA => alpha-Isopropylmalate. alpha-Isopropylmalate + CoA <=> Acetyl-CoA + 3-Methyl-2-oxobutanoic acid + H2O (R01213, EC 2.3.3.13). Catalysed by 2-isopropylmalate synthase: leuA (GFC29_1946).
(2) alpha-Isopropylmalate => (2R,3S)-3-Isopropylmalate. alpha-Isopropylmalate <=> 2-Isopropylmaleate + H2O (R03968, EC 4.2.1.33). Catalysed by 3-isopropylmalate/(R)-2-methylmalate dehydratase large subunit: leuC (GFC29_1944); 3-isopropylmalate/(R)-2-methylmalate dehydratase small subunit: leuD (GFC29_1943). Then: (2R,3S)-3-Isopropylmalate <=> 2-Isopropylmaleate + H2O (R04001, EC 4.2.1.33). Catalysed by 3-isopropylmalate/(R)-2-methylmalate dehydratase large subunit: leuC; 3-isopropylmalate/(R)-2-methylmalate dehydratase small subunit: leuD.
(3) (2R,3S)-3-Isopropylmalate => 4-Methyl-2-oxopentanoate. (2R,3S)-3-Isopropylmalate + NAD+ <=> (2S)-2-Isopropyl-3-oxosuccinate + NADH + H+ (R04426, EC 1.1.1.85). Catalysed by 3-isopropylmalate dehydrogenase: leuB (GFC29_1945). Then: 4-Methyl-2-oxopentanoate + CO2 <=> (2S)-2-Isopropyl-3-oxosuccinate (R01652). Non-enzymatic.

## Isoleucine biosynthesis, pyruvate => 2-oxobutanoate (module M00535, partly present)
(1) Pyruvate => (R)-2-Methylmalate. Reaction R07399. No gene is listed for this step.
(2) (R)-2-Methylmalate => 2-Methylmaleate. (R)-2-Methylmalate <=> 2-Methylmaleate + H2O (R03896, EC 4.2.1.35). Catalysed by 3-isopropylmalate/(R)-2-methylmalate dehydratase large subunit: leuC; 3-isopropylmalate/(R)-2-methylmalate dehydratase small subunit: leuD.
(3) 2-Methylmaleate => D-erythro-3-Methylmalate. 2-Methylmaleate + H2O <=> D-erythro-3-Methylmalate (R03898, EC 4.2.1.35). Catalysed by 3-isopropylmalate/(R)-2-methylmalate dehydratase large subunit: leuC; 3-isopropylmalate/(R)-2-methylmalate dehydratase small subunit: leuD.
(4) D-erythro-3-Methylmalate => 2-Oxobutanoate. 2-Oxobutanoate + CO2 + NADH + H+ <=> D-erythro-3-Methylmalate + NAD+ (R00994, EC 1.1.1.85). Catalysed by 3-isopropylmalate dehydrogenase: leuB.

## Further reactions
- L-Aspartate => 4-Phospho-L-aspartate. ATP + L-Aspartate <=> ADP + 4-Phospho-L-aspartate (R00480, EC 2.7.2.4). Catalysed by aspartate kinase: GFC29_1963, GFC29_2543, GFC29_448.
- 4-Phospho-L-aspartate => L-Aspartate 4-semialdehyde. L-Aspartate 4-semialdehyde + Orthophosphate + NADP+ <=> 4-Phospho-L-aspartate + NADPH + H+ (R02291, EC 1.2.1.11). Catalysed by aspartate-semialdehyde dehydrogenase: asd (GFC29_447).
- Links 2-Oxoglutarate + L-Phenylalanine and L-Glutamate + Phenylpyruvate. L-Phenylalanine + 2-Oxoglutarate <=> Phenylpyruvate + L-Glutamate (R00694, EC 2.6.1.1). Catalysed by aspartate aminotransferase: GFC29_1444.
- Links 2-Oxoglutarate + L-Tyrosine and L-Glutamate + 3-(4-Hydroxyphenyl)pyruvate. L-Tyrosine + 2-Oxoglutarate <=> 3-(4-Hydroxyphenyl)pyruvate + L-Glutamate (R00734, EC 2.6.1.1). Catalysed by aspartate aminotransferase: GFC29_1444.
- 2-Oxoglutarate => Succinyl-CoA. 2 Reduced ferredoxin + Succinyl-CoA + CO2 + 2 H+ <=> 2 Oxidized ferredoxin + 2-Oxoglutarate + CoA (R01197, EC 1.2.7.11, 1.2.7.3). Catalysed by 2-oxoglutarate/2-oxoacid ferredoxin oxidoreductase subunit alpha: GFC29_473; 2-oxoglutarate/2-oxoacid ferredoxin oxidoreductase subunit beta: GFC29_474.
- 2-Oxoglutarate => Succinyl-CoA. 2-Oxoglutarate + CoA + NAD+ <=> Succinyl-CoA + CO2 + NADH + H+ (R08549, EC 1.2.1.105). Catalysed by 2-oxoglutarate dehydrogenase E1 component: sucA (GFC29_942); dihydrolipoyl dehydrogenase: lpdA (GFC29_1192), lpdA (GFC29_1636), lpdA (GFC29_17), lpdA (GFC29_240); 2-oxoglutarate dehydrogenase E2 component (dihydrolipoamide succinyltransferase): sucB (GFC29_941).
- 2-Oxoadipate => Glutaryl-CoA. 2-Oxoadipate + CoA + NAD+ <=> Glutaryl-CoA + CO2 + NADH + H+ (R01933, EC 1.2.1.-). Catalysed by dihydrolipoyl dehydrogenase: lpdA; 2-oxoglutarate dehydrogenase E2 component (dihydrolipoamide succinyltransferase): sucB.
- Pyruvate => Acetyl-CoA. Pyruvate + CoA + NAD+ <=> Acetyl-CoA + CO2 + NADH + H+ (R00209, EC 1.2.1.104). Catalysed by pyruvate dehydrogenase E1 component subunit alpha: pdhA (GFC29_237); pyruvate dehydrogenase E1 component subunit beta: pdhB (GFC29_238); dihydrolipoyl dehydrogenase: lpdA; pyruvate dehydrogenase E2 component (dihydrolipoyllysine-residue acetyltransferase): GFC29_16, pdhC (GFC29_239), GFC29_3197.
- Pyruvate => Acetyl-CoA. 2 Reduced ferredoxin + Acetyl-CoA + CO2 + 2 H+ <=> 2 Oxidized ferredoxin + Pyruvate + CoA (R01196, EC 1.2.7.11). Catalysed by 2-oxoglutarate/2-oxoacid ferredoxin oxidoreductase subunit alpha: GFC29_473; 2-oxoglutarate/2-oxoacid ferredoxin oxidoreductase subunit beta: GFC29_474.
- 3-Methyl-2-oxobutanoic acid => 2-Methylpropanoyl-CoA. 3-Methyl-2-oxobutanoic acid + CoA + NAD+ <=> 2-Methylpropanoyl-CoA + CO2 + NADH + H+ (R01210, EC 1.2.1.25). Catalysed by 2-oxoisovalerate dehydrogenase E1 component subunit alpha: pdhA (GFC29_1196), GFC29_1635; 2-oxoisovalerate dehydrogenase E1 component subunit beta: GFC29_1195, bfmBAB (GFC29_1634); dihydrolipoyl dehydrogenase: lpdA; 2-oxoisovalerate dehydrogenase E2 component (dihydrolipoyl transacylase): GFC29_1194, GFC29_1633.
- 2-Oxobutanoate <=> (S)-2-Aminobutanoate. (S)-2-Aminobutanoate + 2-Oxoglutarate <=> 2-Oxobutanoate + L-Glutamate (R10991, EC 2.6.1.42). Catalysed by branched-chain amino acid aminotransferase: ilvE.
- (S)-3-Methyl-2-oxopentanoic acid => (S)-2-Methylbutanoyl-CoA. (S)-3-Methyl-2-oxopentanoic acid + CoA + NAD+ <=> (S)-2-Methylbutanoyl-CoA + CO2 + NADH + H+ (R03171, EC 1.2.1.25). Catalysed by 2-oxoisovalerate dehydrogenase E1 component subunit alpha: pdhA, GFC29_1635; 2-oxoisovalerate dehydrogenase E1 component subunit beta: GFC29_1195, bfmBAB; dihydrolipoyl dehydrogenase: lpdA; 2-oxoisovalerate dehydrogenase E2 component (dihydrolipoyl transacylase): GFC29_1194, GFC29_1633.
- Oxaloacetate <=> L-Aspartate. L-Aspartate + 2-Oxoglutarate <=> Oxaloacetate + L-Glutamate (R00355, EC 2.6.1.1). Catalysed by aspartate aminotransferase: GFC29_1444.
- alpha-Isopropylmalate => (2R,3S)-3-Isopropylmalate. (2R,3S)-3-Isopropylmalate <=> alpha-Isopropylmalate (R10170, EC 4.2.1.33). Catalysed by 3-isopropylmalate/(R)-2-methylmalate dehydratase large subunit: leuC; 3-isopropylmalate/(R)-2-methylmalate dehydratase small subunit: leuD.
- (2R,3S)-3-Isopropylmalate => 4-Methyl-2-oxopentanoate. (2R,3S)-3-Isopropylmalate + NAD+ <=> 4-Methyl-2-oxopentanoate + CO2 + NADH + H+ (R10052, EC 1.1.1.85). Catalysed by 3-isopropylmalate dehydrogenase: leuB.
- 4-Methyl-2-oxopentanoate <=> L-Leucine. L-Leucine + 2-Oxoglutarate <=> 4-Methyl-2-oxopentanoate + L-Glutamate (R01090, EC 2.6.1.42). Catalysed by branched-chain amino acid aminotransferase: ilvE.
- 4-Methyl-2-oxopentanoate => 3-Methylbutanoyl-CoA. 4-Methyl-2-oxopentanoate + CoA + NAD+ <=> 3-Methylbutanoyl-CoA + CO2 + NADH + H+ (R01651, EC 1.2.1.25). Catalysed by 2-oxoisovalerate dehydrogenase E1 component subunit alpha: pdhA, GFC29_1635; 2-oxoisovalerate dehydrogenase E1 component subunit beta: GFC29_1195, bfmBAB; dihydrolipoyl dehydrogenase: lpdA; 2-oxoisovalerate dehydrogenase E2 component (dihydrolipoyl transacylase): GFC29_1194, GFC29_1633.
- 2-(2'-Methylthio)ethylmalic acid <=> 3-(2'-Methylthio)ethylmalic acid (R08620, EC 4.2.1.170). Catalysed by 3-isopropylmalate/(R)-2-methylmalate dehydratase large subunit: leuC.
- Links 2-Oxo-5-methylthiopentanoic acid and Homomethionine. 2-Oxo-5-methylthiopentanoic acid + L-Amino acid <=> Homomethionine + 2-Oxo acid (R08622, EC 2.6.1.-). Catalysed by branched-chain amino acid aminotransferase: ilvE.
- 2-(3'-Methylthio)propylmalic acid <=> 3-(3'-Methylthio)propylmalic acid (R08624, EC 4.2.1.170). Catalysed by 3-isopropylmalate/(R)-2-methylmalate dehydratase large subunit: leuC.
- Links 2-Oxo-6-methylthiohexanoic acid and Dihomomethionine. 2-Oxo-6-methylthiohexanoic acid + L-Amino acid <=> Dihomomethionine + 2-Oxo acid (R08626, EC 2.6.1.-). Catalysed by branched-chain amino acid aminotransferase: ilvE.
- 2-(4'-Methylthio)butylmalic acid <=> 3-(4'-Methylthio)butylmalic acid (R08628, EC 4.2.1.170). Catalysed by 3-isopropylmalate/(R)-2-methylmalate dehydratase large subunit: leuC.
- 2-(5'-Methylthio)pentylmalic acid <=> 3-(5'-Methylthio)pentylmalic acid (R08634, EC 4.2.1.170). Catalysed by 3-isopropylmalate/(R)-2-methylmalate dehydratase large subunit: leuC.
- 2-(6'-Methylthio)hexylmalic acid <=> 3-(6'-Methylthio)hexylmalic acid (R08641, EC 4.2.1.170). Catalysed by 3-isopropylmalate/(R)-2-methylmalate dehydratase large subunit: leuC.
- 2-(7'-Methylthio)heptylmalic acid <=> 3-(7'-Methylthio)heptylmalic acid (R08645, EC 4.2.1.170). Catalysed by 3-isopropylmalate/(R)-2-methylmalate dehydratase large subunit: leuC.

## Modules complete in this genome
- Valine/isoleucine biosynthesis, pyruvate => valine / 2-oxobutanoate => isoleucine (M00019)
- Ornithine biosynthesis, glutamate => ornithine (M00028)
- Citrate cycle, first carbon oxidation, oxaloacetate => 2-oxoglutarate (M00010)
- Citrate cycle, second carbon oxidation, 2-oxoglutarate => oxaloacetate (M00011)
- Leucine biosynthesis, 2-oxoisovalerate => 2-oxoisocaproate (M00432)
- Pyruvate oxidation, pyruvate => acetyl-CoA (M00307)
